# Degradation of flavonoids - Rickettsia prowazekii Katsinyian
KEGG pathway rps00946
Organism: Rickettsia prowazekii Katsinyian (Prokaryotes > Bacteria > Alphaproteobacteria > Rickettsia)
Genes are placed on KEGG's reference pathway by orthology. The organism may not use every step.
Class: Metabolism > Biosynthesis of other secondary metabolites

Reactions
* Daidzin => Daidzein. Daidzin + H2O <=> Daidzein + beta-D-Glucose (R13051, EC 3.2.1.21). Catalysed by beta-glucosidase: M9Y_03390.
* Genistin => Genistein. Genistin + H2O <=> Genistein + beta-D-Glucose (R13052, EC 3.2.1.21). Catalysed by beta-glucosidase: M9Y_03390.
* Isoquercitrin => Quercetin. Isoquercitrin + H2O <=> Quercetin + beta-D-Glucose (R13065, EC 3.2.1.21). Catalysed by beta-glucosidase: M9Y_03390.
* Naringenin 7-O-beta-D-glucoside => Naringenin. Naringenin 7-O-beta-D-glucoside + H2O <=> Naringenin + beta-D-Glucose (R13081, EC 3.2.1.21). Catalysed by beta-glucosidase: M9Y_03390.
